Generated by homology with MetaCyc database (JunGeng/Microbiota-D3): 1,3-propanediol biosynthesis (engineered)
Organism: an organism or community that the file does not name
4 reactions and 5 genes.

1. glucokinase;alpha-D-glucopyranose 6-kinase;ATP:D-glucose 6-phosphotransferase;hexokinase, EC 2.7.1.1, 2.7.1.2
   ATP + D-Glucose → ADP + D-glucose-6-phosphate + H+  (system)
   Genes: WP_012740212.1

2. phosphohexose isomerase;phosphoglucose isomerase;glucose-6-phosphate isomerase;Glucose-6-phosphate isomerase;glucose 6-phosphate isomerase, EC 5.3.1.9
   D-glucose-6-phosphate ⇌ beta-D-fructofuranose 6-phosphate  (system)
   Genes: WP_012738324.1

3. 6-phosphofructokinase;6-phosphofructose kinase, EC 2.7.1.11
   ATP + beta-D-fructofuranose 6-phosphate → ADP + beta-D-fructose 1,6-bisphosphate + H+  (system)
   Genes: WP_012738733.1 or WP_012739904.1

4. fructose-bisphosphate aldolase;fructose-1,6-bisphosphate aldolase;D-fructose-1,6-bisphosphate D-glyceraldehyde-3-phosphate-lyase (glycerone-phosphate-forming);fructose bisphosphate aldolase;D-fructose 1,6-bisphosphate aldolase, EC 4.1.2.13
   beta-D-fructose 1,6-bisphosphate ⇌ glycerone phosphate + D-glyceraldehyde 3-phosphate  (system)
   Genes: WP_012740054.1

Genes: WP_012740212.1, WP_012740054.1, WP_012738733.1, WP_012739904.1, WP_012738324.1